One subsystem of AGORA2 Vibrio fluvialis I21563, a genome-scale metabolic model of Vibrio fluvialis I21563, version 2.01: 11 reactions and 9 genes.

reaction | equation | compartment | EC | gene rule | PMID
2 dehydropantoate formaldehyde lyase 3 methyl 2 oxobutanoate forming | 2-Dehydropantoate ⇌ 3-methyl-2-oxobutanoate + formaldehyde | cytosol | - | g.210315.CDS.2266 | -
3-methyl-2-oxobutanoate hydroxymethyltransferase | 3-methyl-2-oxobutanoate + Water + 5,10-Methylenetetrahydrofolate → 2-Dehydropantoate + 5,6,7,8-Tetrahydrofolate | cytosol | 2.1.2.11 | ((g.210315.CDS.1737)) or ((g.210315.CDS.2266)) | -
2 dehydropantoate 2 reductase | 2-Dehydropantoate + proton + Nicotinamide adenine dinucleotide phosphate - reduced ⇌ Nicotinamide adenine dinucleotide phosphate + (R)-Pantoate | cytosol | 1.1.1.169 | ((g.210315.CDS.3275)) or ((g.210315.CDS.1207 or g.210315.CDS.1506)) or ((g.210315.CDS.1207 or g.210315.CDS.1506)) | -
pantothenate synthase | beta-alanine + ATP + (R)-Pantoate → AMP + proton + (R)-Pantothenate + Diphosphate | cytosol | 6.3.2.1 | g.210315.CDS.1622 | -
Pantothenate Kinase | ATP + (R)-Pantothenate → D-4-Phosphopantothenate + ADP + proton | cytosol | 2.7.1.33 | - | -
Phosphopantothenate-Cysteine Ligase | D-4-Phosphopantothenate + ATP + L-cysteine → N-((R)-4-Phosphopantothenoyl)-L-cysteine + AMP + proton + Diphosphate | cytosol | 6.3.2.-, 6.3.2.5 | - | -
Phosphopantothenoylcysteine Decarboxylase | N-((R)-4-Phosphopantothenoyl)-L-cysteine + proton → Carbon dioxide + Pantetheine 4-phosphate | cytosol | 4.1.1.36 | - | -
Phosphopantetheine Adenylyltransferase (Ec 2.7.7.3) | ATP + proton + Pantetheine 4-phosphate → Dephospho-CoA + Diphosphate | cytosol | - | - | -
Dephospho Coenzyme A Kinase | ATP + Dephospho-CoA → ADP + Coenzyme A + proton | cytosol | 2.7.1.24 | g.210315.CDS.2514 | -
acyl-carrier protein synthase | apoprotein + Coenzyme A → acyl carrier protein + proton + adenosine 3,5-bismonophosphate(4-) | cytosol | 2.7.8.7 | g.210315.CDS.3213 | -
[acyl-carrier-protein] phosphodiesterase | acyl carrier protein + Water → apoprotein + proton + Pantetheine 4-phosphate | cytosol | 3.1.4.14 | g.210315.CDS.1913 | -

Genes: g.210315.CDS.2266, g.210315.CDS.3213, g.210315.CDS.1913, g.210315.CDS.2514, g.210315.CDS.3275, g.210315.CDS.1207, g.210315.CDS.1506, g.210315.CDS.1737, g.210315.CDS.1622

Subsystem: CoA synthesis